A KEGG organism pathway
Organism: Nocardioides sp. JQ2195 (Prokaryotes > Bacteria > Actinomycetota > Nocardioides)
Derived from the reference map by orthology, which does not show that the pathway is active here.
Only part of this genome's gene assignments is listed here.

## Genes
* ncot_06380: polyribonucleotide nucleotidyltransferase [K00962; EC 2.7.7.8]
* ruvC (ncot_10095): crossover junction endodeoxyribonuclease RuvC [K01159; EC 3.1.21.10]
* ncot_19180: replicative DNA helicase [K02314; EC 5.6.2.3]
* ncot_12470: DNA primase [K02316; EC 2.7.7.101]
* polA (ncot_07200): DNA polymerase I [K02335; EC 2.7.7.7]
* dnaE (ncot_07000): DNA polymerase III subunit alpha [K02337; EC 2.7.7.7]
* dnaN (ncot_00010): DNA polymerase III subunit beta [K02338; EC 2.7.7.7]
* holA (ncot_12725): DNA polymerase III subunit delta [K02340; EC 2.7.7.7]
* ncot_17715: DNA polymerase III subunit delta' [K02341; EC 2.7.7.7]
* ncot_06585: DNA polymerase III subunit epsilon [K02342; EC 2.7.7.7]
* ncot_18045: DNA polymerase III subunit gamma/tau [K02343; EC 2.7.7.7]
* ncot_08490: DNA repair protein SbcC/Rad50 [K03546]
* ncot_08495: DNA repair protein SbcD/Mre11 [K03547]
* ruvA (ncot_10090): Holliday junction branch migration protein RuvA [K03550]
* ruvB (ncot_10085): holliday junction DNA helicase RuvB [K03551; EC 5.6.2.4]
* recA (ncot_10585): recombination protein RecA [K03553]
* ncot_10580: regulatory protein [K03565]
* recD (ncot_00735): exodeoxyribonuclease V alpha subunit [K03581; EC 3.1.11.5]
* ncot_00730: exodeoxyribonuclease V beta subunit [K03582; EC 3.1.11.5]
* recC (ncot_00725): exodeoxyribonuclease V gamma subunit [K03583; EC 3.1.11.5]
* recO (ncot_12545): DNA repair protein RecO (recombination protein O) [K03584]
* recF (ncot_00020): DNA replication and repair protein RecF [K03629]
* recN (ncot_13615): DNA repair protein RecN (Recombination protein N) [K03631]
* ncot_00425: ATP-dependent DNA helicase RecQ [K03654; EC 5.6.2.4]
* ncot_05910: ATP-dependent DNA helicase RecG [K03655; EC 5.6.2.4]
* ncot_14165: ATP-dependent DNA helicase UvrD2 [K03657; EC 5.6.2.4]
* ncot_09830: primosomal protein N' (replication factor Y) (superfamily II helicase) [K04066; EC 5.6.2.4]

The pathway described above: Homologous recombination - Nocardioides sp. JQ2195
KEGG pathway noca03440
Class: Genetic Information Processing > Replication and repair

Homologous recombination (HR) is essential for the accurate repair of DNA double-strand breaks (DSBs), potentially lethal lesions. HR takes place in the late S-G2 phase of the cell cycle and involves the generation of a single-stranded region of DNA, followed by strand invasion, formation of a Holliday junction, DNA synthesis using the intact strand as a template, branch migration and resolution. It is investigated that RecA/Rad51 family proteins play a central role. The breast cancer susceptibility protein Brca2 and the RecQ helicase BLM (Bloom syndrome mutated) are tumor suppressors that maintain genome integrity, at least in part, through HR.
